Terpenoid backbone biosynthesis in an organism or community that the file does not name
Subsystem of TBhypo2152 (joshamilton/Hamilton_acI_2017), a genome-scale metabolic model of an organism or community that the file does not name. It holds 9 reactions and 5 genes.
The model file names no subsystems; reactions are grouped by the subsystem or pathway that their identifiers have in BiGG, VMH, KEGG or MetaCyc, so a group may be only a fragment of its pathway.

1. 2-Phospho-4-(cytidine 5'-diphospho)-2-C-methyl-D-erythritol (rxn03910_c), EC 4.6.1.12
   2-phospho-4--cytidine5-diphospho-2-C-methyl-D-erythritol <-> CMP + 2-C-methyl-D-erythritol2-4-cyclodiphosphate  (cytosol)
   Genes: TBhypo2152_CDS_1309

2. isopentenyl-diphosphate:NAD(P)+ oxidoreductase (rxn04113_c), EC 1.17.1.2
   1-Hydroxy-2-methyl-2-butenyl 4-diphosphate -> Isopentenyldiphosphate  (cytosol)
   Genes: TBhypo2152_CDS_1254

3. trans,trans-Farnesyl-diphosphate:isopentenyl-diphosphate (rxn01486_c), EC 2.5.1.29
   Isopentenyldiphosphate + Farnesyldiphosphate -> Geranylgeranyl diphosphate  (cytosol)
   Genes: TBhypo2152_CDS_1180 or TBhypo2152_CDS_1611

4. Geranyl-diphosphate:isopentenyl-diphosphate geranyltrans-transferase (rxn01466_c), EC 2.5.1.10
   Isopentenyldiphosphate + Geranyldiphosphate -> Farnesyldiphosphate  (cytosol)
   Genes: TBhypo2152_CDS_1180 or unknown genes and TBhypo2152_CDS_1611 and unknown gene)

5. Dimethylallyl-diphosphate:isopentenyl-diphosphate (rxn01213_c), EC 2.5.1.1
   Isopentenyldiphosphate + DMAPP -> Geranyldiphosphate  (cytosol)
   Genes: unknown genes and TBhypo2152_CDS_1611 and unknown gene

6. dimethyallyl diphosphate:NADP+ oxidoreductase (rxn04996_c), EC 1.17.1.2
   1-Hydroxy-2-methyl-2-butenyl 4-diphosphate -> DMAPP  (cytosol)
   Genes: TBhypo2152_CDS_1254

7. 1-Deoxy-D-xylulose-5-phosphate isomeroreductase (rxn03958_c), EC 1.1.1.267
   2-C-methyl-D-erythritol4-phosphate <-> 1-deoxy-D-xylulose5-phosphate  (cytosol)
   Genes: TBhypo2152_CDS_1133

8. 1-hydroxy-2-methyl-2-(E)-butenyl 4-diphosphate reductase (ipdp) (rxn08756_c), EC 1.17.1.2
   1-Hydroxy-2-methyl-2-butenyl 4-diphosphate -> Isopentenyldiphosphate  (cytosol)
   Genes: TBhypo2152_CDS_1254

9. 1-hydroxy-2-methyl-2-(E)-butenyl 4-diphosphate reductase (dmpp) (rxn08352_c), EC 1.17.1.2
   1-Hydroxy-2-methyl-2-butenyl 4-diphosphate -> DMAPP  (cytosol)
   Genes: TBhypo2152_CDS_1254

Genes: TBhypo2152_CDS_1309, TBhypo2152_CDS_1180, TBhypo2152_CDS_1611, TBhypo2152_CDS_1254, TBhypo2152_CDS_1133